One subsystem of 17453 (SBRG/Pseudomonas_putida_GEMs), a genome-scale metabolic model of an organism or community that the file does not name: 5 reactions and 5 genes.
The model file names no subsystems; reactions are grouped by the subsystem or pathway that their identifiers have in BiGG, VMH, KEGG or MetaCyc, so a group may be only a fragment of its pathway.

1. Glycolate oxidase, EC 1.1.3.15
   Glycolate + O2 → Glyoxylate + Hydrogen peroxide  (cytosol)
   Genes: PP_3745 and PP_3746 and PP_3747

2. glyoxylate oxidase, EC 1.2.3.5
   Glyoxylate + H2O + O2 → Hydrogen peroxide + H+ + Oxalate  (cytosol)

3. glycine oxidase, EC 1.4.3.19, 1.4.3.3
   Glycine + H2O + O2 → Glyoxylate + Hydrogen peroxide + Ammonium  (cytosol)
   Genes: PP_0612

4. Tartrate dehydrogenase, EC 1.1.1.93
   Nicotinamide adenine dinucleotide + Meso Tartaric acid ⇌ H+ + Nicotinamide adenine dinucleotide - reduced + Oxaloglycolate  (cytosol)
   Genes: ycsA [BSU04000]

5. Tartrate dehydrogenase, EC 1.1.1.93
   Nicotinamide adenine dinucleotide + L-tartrate ⇌ H+ + Nicotinamide adenine dinucleotide - reduced + Oxaloglycolate  (cytosol)
   Genes: ycsA [BSU04000]

Genes: PP_3745, PP_3746, PP_3747, PP_0612, ycsA

Subsystem: Glyoxylate and dicarboxylate metabolism